One subsystem of GCA_014131695.1 (dienerlab/2026_strain_course), a genome-scale metabolic model of an organism or community that the file does not name: 4 reactions and 2 genes.

reaction | equation | compartment | EC | gene rule | PMID
10-Formyltetrahydrofolate:L-glutamate ligase (ADP-forming) | ATP + L-Glutamate + 10-Formyltetrahydrofolate -> Phosphate + H+ + ADP + 10-Formyl-THF-L-glutamate | cytosol | 6.3.2.12 | CP036346_1_1939 or CP036346_1_2630 | -
2-amino-4-hydroxy-6-hydroxymethyl-7,8-dihydropteridine:4-aminobenzoate 2-amino-4-hydroxydihydropteridine-6-methenyltransferase | ABEE + 6-hydroxymethyl dihydropterin -> H2O + Dihydropteroate | cytosol | 2.5.1.15 | - | -
7,8-dihydropteroate:L-glutamate ligase (ADP-forming) | ATP + L-Glutamate + Dihydropteroate -> Phosphate + H+ + ADP + Dihydrofolate | cytosol | 6.3.2.12 | CP036346_1_1939 or CP036346_1_2630 | -
2-amino-4-hydroxy-6-hydroxymethyl-7,8-dihydropteridine-diphosphate:4-aminobenzoate 2-amino-4-hydroxydihydropteridine-6-methenyltransferase | ABEE + 2-Amino-4-hydroxy-6-hydroxymethyl-7-8-dihydropteridinediphosphate -> PPi + H+ + Dihydropteroate | cytosol | 2.5.1.15 | - | -

Subsystem: tetrahydrofolate biosynthesis II